One subsystem of AGORA2 Escherichia coli 2845350, a genome-scale metabolic model of Escherichia coli 2845350, version 2.01: 3 reactions and 2 genes.

1. 6, 7-Dihydropteridine Reductase, EC 1.5.1.34
   6,7-dihydrobiopterin + H+ + NADH -> NAD+ + 5,6,7,8-tetrahydrobiopterin  (cytosol)
   Genes: EC2845350_RS03615

2. GTP Cyclohydrolase I, EC 3.5.4.16
   GTP + H2O -> 7,8-dihydroneopterin 3-triphosphate(4-) + Formate + H+  (cytosol)
   Genes: 1116124.3.2555_1.peg

3. NADPH:6, 7-Dihydropteridine Oxidoreductase Ec:1.5.1.34
   6,7-dihydrobiopterin + H+ + NADPH -> NADP+ + 5,6,7,8-tetrahydrobiopterin  (cytosol)
   Genes: EC2845350_RS03615

Genes: EC2845350_RS03615, 1116124.3.2555_1.peg

Subsystem: Tetrahydrobiopterin metabolism